One subsystem of 1496.3066.PATRIC.KEGGprot.bhi (csbl/cdifficile_diet_interactions), a genome-scale metabolic model of an organism or community that the file does not name: 7 reactions and 3 genes.
The model file names no subsystems; reactions are grouped by the subsystem or pathway that their identifiers have in BiGG, VMH, KEGG or MetaCyc, so a group may be only a fragment of its pathway.
The model names genes by KEGG entries, such as aber:BSR55_07220. These are probably homologs, not this organism's own genes.

1. 4-carboxymethylenebut-2-en-4-olide lactonohydrolase, EC 3.1.1.45
   trans-4-Carboxymethylenebut-2-en-4-olide + H2O <-> Maleylacetate + H+  (cytosol)
   Genes: aber:BSR55_07220

2. 4-Carboxymethylenebut-2-en-4-olide lactonohydrolase, EC 3.1.1.45
   4-Carboxymethylenebut-2-en-4-olide + H2O <-> H+ + Maleylacetate  (cytosol)
   Genes: aber:BSR55_07220

3. 4-carboxymethylenebut-2-en-4-olide lactonohydrolase, EC 3.1.1.45
   2,5-Dichloro-carboxymethylenebut-2-en-4-olide + H2O -> 2,5-Dichloro-4-oxohex-2-enedioate + H+  (cytosol)
   Genes: aber:BSR55_07220

4. 2,3,5-trichlorodienelactone lactonohydrolase, EC 3.1.1.45
   2,3,5-Trichlorodienelactone + H2O -> 2,3,5-Trichloromaleylacetate + H+  (cytosol)
   Genes: aber:BSR55_07220

5. rxn03691, EC 5.5.1.1
   3-Chloro-cis,cis-muconate + H+ <-> Cl- + Protoanemonin + CO2  (cytosol)
   Genes: bkw:BkAM31D_16425

6. Chloroacetic acid halidohydrolase, EC 3.8.1.2, 3.8.1.3
   H2O + Chloroacetic acid <-> H+ + Cl- + Glycolate  (cytosol)
   Genes: cdf:CD630_17350

7. Protoanemonin lactonohydrolase, EC 3.1.1.45
   Protoanemonin + H2O <-> cis-Acetylacrylate + H+  (cytosol)
   Genes: aber:BSR55_07220

Subsystem: Chlorocyclohexane and chlorobenzene degradation